One subsystem of 1507806.50 (emmamglass/Bacterial_Pathogens_GENRE_Database), a genome-scale metabolic model of Campylobacter fetus subsp. testudinum: 14 reactions and 13 genes.
The model file names no subsystems; reactions are grouped by the subsystem or pathway that their identifiers have in BiGG, VMH, KEGG or MetaCyc, so a group may be only a fragment of its pathway.
Gene identifiers with a prefix, such as camp:CFT03427_0915, appear to be sequence matches in KEGG and can belong to other species.

- apo-ACP + CoA <-> Adenosine 3-5-bisphosphate + ACP in the cytosol. CoA:apo-[acyl-carrier-protein] pantetheinephosphotransferase (EC 2.7.8.-, 2.7.8.7), encoded by camp:CFT03427_0915 or nci:NCTC10296_00707.
- 2 Pyruvate + H+ -> ALCTT + CO2 in the cytosol. Acetolactate Synthase (EC 2.2.1.6), encoded by camp:CFT03427_0810 or cff:CFF8240_0817.
- NADPH + H+ + ALCTT <-> 2,3-Dihydroxy-isovalerate + NADP in the cytosol. 2,3-Dihydroxy-3-Methylbutanoate:Nadp+ Oxidoreductase (Isomerizing) (EC 1.1.1.86), encoded by camp:CFT03427_1104.
- 2,3-Dihydroxy-isovalerate -> H2O + 3-Methyl-2-oxobutanoate in the cytosol. 2,3-Dihydroxy-3-methylbutanoate hydro-lyase (EC 4.2.1.9), encoded by camp:CFT03427_1696.
- H2O + 3-Methyl-2-oxobutanoate + 5-10-Methylenetetrahydrofolate <-> 2-Dehydropantoate + Tetrahydrofolate in the cytosol. 3-CH3-2-OXOBUTANOATE-OH-CH3-XFER-RXN (EC 2.1.2.11), encoded by camp:CFT03427_0476.
- NADP + Pantoate <-> NADPH + H+ + 2-Dehydropantoate in the cytosol. (R)-Pantoate:NADP+ 2-oxidoreductase (EC 1.1.1.169), encoded by sdz:Asd1617_00381.
- Pantetheine + ATP <-> Phosphopantetheine + ADP + H+ in the cytosol. ATP:pantothenate 4'-phosphotransferase (EC 2.7.1.33, 2.7.1.34), encoded by camp:CFT03427_1128.
- Phosphopantetheine + ATP -> Dephospho-CoA + PPi in the cytosol. Pantetheine-Phosphate Adenylyltransferase (EC 2.7.7.3), encoded by camp:CFT03427_0888.
- ATP + Dephospho-CoA -> ADP + CoA + H+ in the cytosol. Dephospho-Coa Kinase (EC 2.7.1.24), encoded by camp:CFT03427_1714.
- H2O + Dephospho-CoA <-> AMP + 2 H+ + Phosphopantetheine in the cytosol. Dephospho-CoA nucleotidohydrolase (EC 3.6.1.9), encoded by nah:F5544_28270.
- ATP + PAN <-> ADP + H+ + 4-phosphopantothenate in the cytosol. ATP:pantothenate 4'-phosphotransferase (EC 2.7.1.33), encoded by camp:CFT03427_1128.
- 4-phosphopantothenate + CTP + L-Cysteine -> PPi + CMP + 2 H+ + (R)-4'-Phosphopantothenoyl-L-cysteine in the cytosol. (R)-4'-Phosphopantothenate:L-Cysteine Ligase (EC 6.3.2.5), encoded by camp:CFT03427_0741.
- (R)-4'-Phosphopantothenoyl-L-cysteine + H+ -> CO2 + Phosphopantetheine in the cytosol. N-[(R)-4'-Phosphopantothenoyl]-L-cysteine carboxy-lyase (EC 4.1.1.36), encoded by camp:CFT03427_0741.
- N-Pantothenoylcysteine + ATP <-> ADP + H+ + (R)-4'-Phosphopantothenoyl-L-cysteine in the cytosol. ATP:pantothenate 4'-phosphotransferase (EC 2.7.1.33), encoded by camp:CFT03427_1128.

Subsystem: Pantothenate and CoA biosynthesis